agita_genomic (mishakula-group/Dechloromonas_agitata_GSM): L-tyrosine degradation III
Organism: an organism or community that the file does not name
28 reactions and 3 genes.

- L-Tyrosine-c0 + 4-methylthio 2-oxobutyrate-c0 ⇌ L-Methionine-c0 + p-hydroxyphenylpyruvate-c0 in the cytosol. methionine aminotransferase (EC 2.6.1.1, 2.6.1.57, 2.6.1.5, 2.6.1.27), encoded by NZ_KI912532_1_2686672_2685488.
- 2-Oxoglutarate-c0 + L-Tyrosine-c0 ⇌ L-Glutamate-c0 + p-hydroxyphenylpyruvate-c0 in the cytosol. L-tyrosine:2-oxoglutarate aminotransferase (EC 2.6.1.57), encoded by NZ_KI912532_1_2686672_2685488.
- 2-Oxoglutarate-c0 + L-Aspartate-c0 ⇌ L-Glutamate-c0 + Oxaloacetate-c0 in the cytosol. L-Aspartate:2-oxoglutarate aminotransferase (EC 2.6.1.1, 2.6.1.57, 2.6.1.27), encoded by NZ_KI912532_1_2686672_2685488.
- 2-Oxoglutarate-c0 + L-Tryptophan-c0 ⇌ L-Glutamate-c0 + Indolepyruvate-c0 in the cytosol. L-Tryptophan:2-oxoglutarate aminotransferase (EC 2.6.1.1, 2.6.1.57, 2.6.1.27), encoded by NZ_KI912532_1_2686672_2685488.
- 2-Oxoglutarate-c0 + L-Phenylalanine-c0 ⇌ L-Glutamate-c0 + Phenylpyruvate-c0 in the cytosol. L-Phenylalanine:2-oxoglutarate aminotransferase (EC 2.6.1.57), encoded by NZ_KI912532_1_2686672_2685488.
- 2-Oxoglutarate-c0 + L-Cysteine-c0 ⇌ L-Glutamate-c0 + Mercaptopyruvate-c0 in the cytosol. L-Cysteine:2-oxoglutarate aminotransferase (EC 2.6.1.1, 2.6.1.57, 2.6.1.27), encoded by NZ_KI912532_1_2686672_2685488.
- 2-Oxoglutarate-c0 + L-Cysteate-c0 ⇌ L-Glutamate-c0 + 3-Sulfopyruvate-c0 in the cytosol. L-cysteate:2-oxoglutarate aminotransferase (EC 2.6.1.1, 2.6.1.57, 2.6.1.27), encoded by NZ_KI912532_1_2686672_2685488.
- 2-Oxoglutarate-c0 + 3-Sulfinoalanine-c0 ⇌ L-Glutamate-c0 + 3-Sulfinopyruvate in the cytosol. 3-Sulfino-L-alanine:2-oxoglutarate aminotransferase (EC 2.6.1.1, 2.6.1.57, 2.6.1.27), encoded by NZ_KI912532_1_2686672_2685488.
- 2-Oxoglutarate-c0 + 5-Hydroxy-L-tryptophan ⇌ L-Glutamate-c0 + 5-Hydroxyindolepyruvate in the cytosol. 5-Hydroxy-L-tryptophan:2-oxoglutarate aminotransferase (EC 2.6.1.1, 2.6.1.57, 2.6.1.27), encoded by NZ_KI912532_1_2686672_2685488.
- L-Glutamate-c0 + 4-methylthio 2-oxobutyrate-c0 ⇌ 2-Oxoglutarate-c0 + L-Methionine-c0 in the cytosol. R07396 (EC 2.6.1.57), encoded by NZ_KI912532_1_2686672_2685488.
- 2-Oxoglutarate-c0 + L-erythro-4-Hydroxyglutamate-c0 ⇌ L-Glutamate-c0 + (2R)-2-hydroxy-4-oxopentanedioate in the cytosol. L-erythro-4-Hydroxyglutamate:2-oxoglutarate aminotransferase (EC 2.6.1.1, 2.6.1.57, 2.6.1.27), encoded by NZ_KI912532_1_2686672_2685488.
- Oxaloacetate-c0 + Pretyrosine-c0 ⇌ L-Aspartate-c0 + Prephenate-c0 in the cytosol. L-arogenate:2-oxoglutarate aminotransferase (EC 2.6.1.57), encoded by NZ_KI912532_1_2686672_2685488.
- NAD-c0 + Ethanol-c0 ⇌ H+-c0 + NADH-c0 + Acetaldehyde-c0 in the cytosol. ethanol:NAD+ oxidoreductase (EC 1.1.1.1), encoded by NZ_KI912532_1_1578478_1579611.
- NAD-c0 + Retinol-c0 ⇌ H+-c0 + NADH-c0 + Retinal-c0 in the cytosol. retinol:NAD+ oxidoreductase (EC 1.1.1.1), encoded by NZ_KI912532_1_1578478_1579611.
- H+-c0 + NADH-c0 + Propanal-c0 ⇌ NAD-c0 + Optal-c0 in the cytosol. Propane-1,3-diol:NAD+ 1-oxidoreductase (EC 1.1.1.202), encoded by NZ_KI912532_1_1578478_1579611.
- NAD-c0 + Glycerol-c0 → H+-c0 + NADH-c0 + D-Glyceraldehyde-c0 in the cytosol. Glycerol:NAD+ oxidoreductase (EC 1.1.1.21, 1.1.1.139), encoded by NZ_KI912532_1_1578478_1579611 or NZ_KI912532_1_2258826_2259962. Closed in the default model.
- NAD-c0 + 2-phenylethanol-c0 ⇌ H+-c0 + NADH-c0 + alpha-Tolualdehyde-c0 in the cytosol. Phenylethylalcohol:NAD+ oxidoreductase (EC 1.1.1.1), encoded by NZ_KI912532_1_1578478_1579611.
- NAD-c0 + Tyrosol ⇌ H+-c0 + NADH-c0 + 4-Hydroxyphenylacetaldehyde-c0 in the cytosol. 4-Hydroxyphenylethanol:NAD+ oxidoreductase (EC 1.1.1.1), encoded by NZ_KI912532_1_1578478_1579611.
- NAD-c0 + 5beta-Cholestane-3alpha,7alpha,26-triol ⇌ H+-c0 + NADH-c0 + 3alpha,7alpha-Dihydroxy-5beta-cholestan-26-al in the cytosol. rxn03282 (EC 1.1.1.1), encoded by NZ_KI912532_1_1578478_1579611.
- NAD-c0 + 3,4-Dihydroxyphenylethyleneglycol-c0 ⇌ H+-c0 + NADH-c0 + 3,4-Dihydroxymandelaldehyde-c0 in the cytosol. 3,4-dihydroxyphenylethyleneglycol:NAD+ oxidoreductase (EC 1.1.1.1), encoded by NZ_KI912532_1_1578478_1579611.
- NAD-c0 + Isoamyl alcohol-c0 ⇌ H+-c0 + NADH-c0 + 3-Methylbutanal-c0 in the cytosol. 3-Methylbutanol:NAD(P) oxidoreductase (EC 1.1.1.1), encoded by NZ_KI912532_1_1578478_1579611.
- NAD-c0 + 1-Naphthalenemethanol ⇌ H+-c0 + NADH-c0 + 1-Naphthaldehyde in the cytosol. 1-hydroxymethylnaphthalene:NAD+ oxidoreductase (EC 1.1.1.1), encoded by NZ_KI912532_1_1578478_1579611.
- NAD-c0 + (2-Naphthyl)methanol ⇌ H+-c0 + NADH-c0 + 2-Naphthaldehyde in the cytosol. (2-naphthyl)methanol:NAD+ oxidoreductase (EC 1.1.1.1), encoded by NZ_KI912532_1_1578478_1579611.
- H+-c0 + NADH-c0 + Aldophosphamide ⇌ NAD-c0 + Alcophosphamide in the cytosol. alcophosphamide:NAD+ oxidoreductase (EC 1.1.1.1), encoded by NZ_KI912532_1_1578478_1579611.
- NAD-c0 + 2-Phenyl-1,3-propanediol monocarbamate ⇌ H+-c0 + NADH-c0 + 3-Carbamoyl-2-phenylpropionaldehyde in the cytosol. 2-phenyl-1,3-propanediol monocarbamate:NAD+ oxidoreductase (EC 1.1.1.1), encoded by NZ_KI912532_1_1578478_1579611.
- NAD-c0 + 4-Hydroxy-5-phenyltetrahydro-1,3-oxazin-2-one ⇌ H+-c0 + NADH-c0 + 5-Phenyl-1,3-oxazinane-2,4-dione in the cytosol. 4-hydroxy-5-phenyltetrahydro-1,3-oxazin-2-one:NAD+ oxidoreductase (EC 1.1.1.1), encoded by NZ_KI912532_1_1578478_1579611.
- NAD-c0 + trans-3-Chloro-2-propene-1-ol ⇌ H+-c0 + NADH-c0 + 3-Chloroallyl aldehyde in the cytosol. trans-3-Chloro-2-propene-1-ol:NAD+ oxidoreductase (EC 1.1.1.1), encoded by NZ_KI912532_1_1578478_1579611.
- NAD-c0 + cis-3-Chloro-2-propene-1-ol ⇌ H+-c0 + NADH-c0 + cis-3-Chloroallyl aldehyde in the cytosol. cis-3-Chloro-2-propene-1-ol:NAD+ oxidoreductase (EC 1.1.1.1), encoded by NZ_KI912532_1_1578478_1579611.

Genes: NZ_KI912532_1_2686672_2685488, NZ_KI912532_1_1578478_1579611, NZ_KI912532_1_2258826_2259962